# Biosynthesis of secondary metabolites - Enterobacter quasiroggenkampii (part 2 of 3)
KEGG pathway equ01110
Organism: Enterobacter quasiroggenkampii (Prokaryotes > Bacteria > Enterobacteria > Enterobacter)
The steps and any description are KEGG's general ones. This genome's genes are matched to them by orthology.

## Pantothenate biosynthesis, valine/L-aspartate => pantothenate (module M00119, complete in this genome)
Step 3: 2-Dehydropantoate <=> (R)-Pantoate. (R)-Pantoate + NADP+ <=> 2-Dehydropantoate + NADPH + H+ (R02472, EC 1.1.1.169). Catalysed by 2-dehydropantoate 2-reductase: panE (OM418_04735), OM418_05375.
Step 4: New starting compound: L-Aspartate <=> beta-Alanine. L-Aspartate <=> beta-Alanine + CO2 (R00489, EC 4.1.1.11). Catalysed by aspartate 1-decarboxylase: panD (OM418_03805).
Step 5: (R)-Pantoate + beta-Alanine <=> Pantothenate. ATP + (R)-Pantoate + beta-Alanine <=> AMP + Diphosphate + Pantothenate (R02473, EC 6.3.2.1). Catalysed by pantoate--beta-alanine ligase: panC (OM418_03810).

## Leucine biosynthesis, 2-oxoisovalerate => 2-oxoisocaproate (module M00432, complete in this genome)
Step 1: 3-Methyl-2-oxobutanoic acid + Acetyl-CoA <=> alpha-Isopropylmalate. alpha-Isopropylmalate + CoA <=> Acetyl-CoA + 3-Methyl-2-oxobutanoic acid + H2O (R01213, EC 2.3.3.13). Catalysed by 2-isopropylmalate synthase: leuA (OM418_03510), leuA (OM418_17125).
Step 2: alpha-Isopropylmalate <=> (2R,3S)-3-Isopropylmalate. alpha-Isopropylmalate <=> 2-Isopropylmaleate + H2O (R03968, EC 4.2.1.33). Catalysed by 3-isopropylmalate/(R)-2-methylmalate dehydratase large subunit: leuC (OM418_03500); 3-isopropylmalate/(R)-2-methylmalate dehydratase small subunit: leuD (OM418_03495). Then: (2R,3S)-3-Isopropylmalate <=> 2-Isopropylmaleate + H2O (R04001, EC 4.2.1.33). Catalysed by 3-isopropylmalate/(R)-2-methylmalate dehydratase large subunit: leuC; 3-isopropylmalate/(R)-2-methylmalate dehydratase small subunit: leuD.
Step 3: (2R,3S)-3-Isopropylmalate => 4-Methyl-2-oxopentanoate. (2R,3S)-3-Isopropylmalate + NAD+ <=> (2S)-2-Isopropyl-3-oxosuccinate + NADH + H+ (R04426, EC 1.1.1.85). Catalysed by 3-isopropylmalate dehydrogenase: leuB (OM418_03505). Then: 4-Methyl-2-oxopentanoate + CO2 <=> (2S)-2-Isopropyl-3-oxosuccinate (R01652). Non-enzymatic.

## dTDP-L-Rha biosynthesis, Glc-1P => dTDP-L-Rha (module M00793, complete in this genome)
Step 1: D-Glucose 1-phosphate <=> dTDP-glucose. dTTP + D-Glucose 1-phosphate <=> Diphosphate + dTDP-glucose (R02328, EC 2.7.7.24). Catalysed by glucose-1-phosphate thymidylyltransferase: rfbA (OM418_14285).
Step 2: dTDP-glucose <=> dTDP-4-oxo-6-deoxy-D-glucose. dTDP-glucose <=> dTDP-4-oxo-6-deoxy-D-glucose + H2O (R06513, EC 4.2.1.46). Catalysed by dTDP-glucose 4,6-dehydratase: rfbB (OM418_14290).
Step 3: dTDP-4-oxo-6-deoxy-D-glucose <=> dTDP-4-dehydro-beta-L-rhamnose (R06514, EC 5.1.3.13). Catalysed by dTDP-4-dehydrorhamnose 3,5-epimerase: rfbC (OM418_14275).
Step 4: dTDP-4-dehydro-beta-L-rhamnose <=> dTDP-L-rhamnose. dTDP-L-rhamnose + NADP+ <=> dTDP-4-dehydro-beta-L-rhamnose + NADPH + H+ (R02777, EC 1.1.1.133). Catalysed by dTDP-4-dehydrorhamnose reductase: rfbD (OM418_14280).

## Aerobactin biosynthesis, lysine => aerobactin (module M00918, complete in this genome)
Step 1: L-Lysine <=> N6-Hydroxy-L-lysine. L-Lysine + Oxygen + NADPH + H+ <=> N6-Hydroxy-L-lysine + NADP+ + H2O (R00448, EC 1.14.13.59). Catalysed by lysine N6-hydroxylase: OM418_14010.
Step 2: N6-Hydroxy-L-lysine <=> N6-Acetyl-N6-hydroxy-L-lysine. Acetyl-CoA + N6-Hydroxy-L-lysine <=> CoA + N6-Acetyl-N6-hydroxy-L-lysine (R03168, EC 2.3.1.102). Catalysed by acetyl CoA:N6-hydroxylysine acetyl transferase: OM418_14000.
Step 3: N6-Acetyl-N6-hydroxy-L-lysine + Citrate <=> N2-Citryl-N6-acetyl-N6-hydroxy-L-lysine. Citrate + N6-Acetyl-N6-hydroxy-L-lysine + ATP <=> N2-Citryl-N6-acetyl-N6-hydroxy-L-lysine + AMP + Diphosphate (R10090, EC 6.3.2.38). Catalysed by N2-citryl-N6-acetyl-N6-hydroxylysine synthase: OM418_13995.
Step 4: N2-Citryl-N6-acetyl-N6-hydroxy-L-lysine <=> Aerobactin. N2-Citryl-N6-acetyl-N6-hydroxy-L-lysine + N6-Acetyl-N6-hydroxy-L-lysine + ATP <=> Aerobactin + AMP + Diphosphate (R10091, EC 6.3.2.39). Catalysed by aerobactin synthase: iucC (OM418_14005).

## Phenylalanine biosynthesis, chorismate => phenylpyruvate => phenylalanine (module M00024, complete in this genome)
Step 1: Chorismate <=> Prephenate (R01715, EC 5.4.99.5). Catalysed by chorismate mutase / prephenate dehydratase: pheA (OM418_16740); chorismate mutase / prephenate dehydrogenase: tyrA (OM418_16750).
Step 2: Prephenate <=> Phenylpyruvate. Prephenate <=> Phenylpyruvate + H2O + CO2 (R01373, EC 4.2.1.51). Catalysed by chorismate mutase / prephenate dehydratase: pheA.
Step 3: Phenylpyruvate <=> L-Phenylalanine. L-Phenylalanine + 2-Oxoglutarate <=> Phenylpyruvate + L-Glutamate (R00694, EC 2.6.1.1, 2.6.1.57, 2.6.1.9). Catalysed by aspartate aminotransferase: aspC (OM418_07355); histidinol-phosphate aminotransferase: hisC; aromatic-amino-acid transaminase: tyrB (OM418_01520).

## Cysteine biosynthesis, serine => cysteine (module M00021, complete in this genome)
Step 1: L-Serine <=> O-Acetyl-L-serine. L-Serine + Acetyl-CoA <=> O-Acetyl-L-serine + CoA (R00586, EC 2.3.1.30). Catalysed by serine O-acetyltransferase: cysE (OM418_00605).
Step 2: O-Acetyl-L-serine + Hydrogen sulfide <=> L-Cysteine. O-Acetyl-L-serine + Hydrogen sulfide <=> L-Cysteine + Acetate (R00897, EC 2.5.1.47). Catalysed by cysteine synthase: OM418_04855, cysK (OM418_15935).

## C10-C20 isoprenoid biosynthesis, bacteria (module M00364, complete in this genome)
Step 1: Dimethylallyl diphosphate + Isopentenyl diphosphate <=> Geranyl diphosphate. Dimethylallyl diphosphate + Isopentenyl diphosphate <=> Diphosphate + Geranyl diphosphate (R01658, EC 2.5.1.1). Catalysed by farnesyl diphosphate synthase: ispA (OM418_04715).
Step 2: Geranyl diphosphate + Isopentenyl diphosphate <=> trans,trans-Farnesyl diphosphate. Geranyl diphosphate + Isopentenyl diphosphate <=> Diphosphate + trans,trans-Farnesyl diphosphate (R02003, EC 2.5.1.10). Catalysed by farnesyl diphosphate synthase: ispA.
Step 3: trans,trans-Farnesyl diphosphate + Isopentenyl diphosphate <=> Geranylgeranyl diphosphate. Reaction R02061. No gene is listed for this step.

## Lysine biosynthesis, DAP aminotransferase pathway, aspartate => lysine (module M00527, partly present)
Step 1: L-Aspartate <=> 4-Phospho-L-aspartate. Reaction R00480 (lysC, thrA, OM418_21685), as in step 1 of module M00018.
Step 2: 4-Phospho-L-aspartate <=> L-Aspartate 4-semialdehyde. Reaction R02291 (asd), as in step 2 of module M00018.
Step 3: L-Aspartate 4-semialdehyde <=> (2S,4S)-4-Hydroxy-2,3,4,5-tetrahydrodipicolinate. L-Aspartate 4-semialdehyde + Pyruvate <=> (2S,4S)-4-Hydroxy-2,3,4,5-tetrahydrodipicolinate + H2O (R10147, EC 4.3.3.7). Catalysed by 4-hydroxy-tetrahydrodipicolinate synthase: OM418_10275, OM418_10925, dapA (OM418_16100).
Step 4: (2S,4S)-4-Hydroxy-2,3,4,5-tetrahydrodipicolinate <=> 2,3,4,5-Tetrahydrodipicolinate. 2,3,4,5-Tetrahydrodipicolinate + NAD+ + H2O <=> (2S,4S)-4-Hydroxy-2,3,4,5-tetrahydrodipicolinate + NADH + H+ (R04198, EC 1.17.1.8). Catalysed by 4-hydroxy-tetrahydrodipicolinate reductase: dapB (OM418_03345). Alternatively: 2,3,4,5-Tetrahydrodipicolinate + NADP+ + H2O <=> (2S,4S)-4-Hydroxy-2,3,4,5-tetrahydrodipicolinate + NADPH + H+ (R04199, EC 1.17.1.8). Catalysed by 4-hydroxy-tetrahydrodipicolinate reductase: dapB.
Step 5: 2,3,4,5-Tetrahydrodipicolinate <=> LL-2,6-Diaminoheptanedioate. Reaction R07613. No gene is listed for this step.
Step 6: LL-2,6-Diaminoheptanedioate <=> meso-2,6-Diaminoheptanedioate (R02735, EC 5.1.1.7). Catalysed by diaminopimelate epimerase: dapF (OM418_21355).
Step 7: meso-2,6-Diaminoheptanedioate <=> L-Lysine. meso-2,6-Diaminoheptanedioate <=> L-Lysine + CO2 (R00451, EC 4.1.1.20). Catalysed by diaminopimelate decarboxylase: lysA (OM418_17825).

## Ornithine-ammonia cycle (module M00978, partly present)
Step 1: Ammonia <=> L-Glutamine. ATP + L-Glutamate + Ammonia <=> ADP + Orthophosphate + L-Glutamine (R00253, EC 6.3.1.2). Catalysed by glutamine synthetase: glnA (OM418_21980).
Step 2: L-Glutamine <=> Carbamoyl phosphate. 2 ATP + L-Glutamine + HCO3- + H2O <=> 2 ADP + Orthophosphate + L-Glutamate + Carbamoyl phosphate (R00575, EC 6.3.5.5). Catalysed by carbamoyl-phosphate synthase large subunit: carB (OM418_03355); carbamoyl-phosphate synthase small subunit: carA (OM418_03350).
Step 3: Carbamoyl phosphate <=> L-Citrulline. Carbamoyl phosphate + L-Ornithine <=> Orthophosphate + L-Citrulline (R01398, EC 2.1.3.3). Catalysed by ornithine carbamoyltransferase: argF (OM418_02475), argF (OM418_02530).
Step 4: L-Citrulline <=> N-(L-Arginino)succinate. ATP + L-Citrulline + L-Aspartate <=> AMP + Diphosphate + N-(L-Arginino)succinate (R01954, EC 6.3.4.5). Catalysed by argininosuccinate synthase: argG (OM418_19625).
Step 5: N-(L-Arginino)succinate <=> L-Arginine. N-(L-Arginino)succinate <=> Fumarate + L-Arginine (R01086, EC 4.3.2.1). Catalysed by argininosuccinate lyase: argH (OM418_21635).
Step 6: L-Arginine <=> CO2 + Ammonia. Reaction R13308. No gene is listed for this step.

## Further reactions
* 3-Oxo-OPC8-CoA <=> OPC6-CoA. OPC6-CoA + Acetyl-CoA <=> CoA + 3-Oxo-OPC8-CoA (R07891, EC 2.3.1.16). Catalysed by acetyl-CoA acyltransferase: fadI (OM418_15590), fadA (OM418_21195).
* 3-Oxo-OPC6-CoA <=> OPC4-CoA. OPC4-CoA + Acetyl-CoA <=> CoA + 3-Oxo-OPC6-CoA (R07895, EC 2.3.1.16). Catalysed by acetyl-CoA acyltransferase: fadI, fadA.
* 3-Oxo-OPC4-CoA <=> (+)-7-Isojasmonic acid CoA. (+)-7-Isojasmonic acid CoA + Acetyl-CoA <=> CoA + 3-Oxo-OPC4-CoA (R07899, EC 2.3.1.16). Catalysed by acetyl-CoA acyltransferase: fadI, fadA.
* Acetyl-CoA <=> Acetoacetyl-CoA. 2 Acetyl-CoA <=> CoA + Acetoacetyl-CoA (R00238, EC 2.3.1.16, 2.3.1.9). Catalysed by acetyl-CoA C-acetyltransferase: OM418_08915, OM418_17865; acetyl-CoA acyltransferase: fadI, fadA.
* trans-Anhydromevalonate 5-phosphate <=> Isopentenyl phosphate. trans-Anhydromevalonate 5-phosphate <=> Isopentenyl phosphate + CO2 (R12895, EC 4.1.1.126). Catalysed by flavin prenyltransferase: OM418_15475, OM418_17425.
* (5S,6S)-6-Amino-5-hydroxycyclohexa-1,3-diene-1-carboxylate <=> (1R,6S)-6-Amino-5-oxocyclohex-2-ene-1-carboxylate (R09707, EC 5.3.3.17). Catalysed by trans-2,3-dihydro-3-hydroxyanthranilate isomerase: OM418_09700.
* 2-Phosphoglycolate <=> Glycolate. 2-Phosphoglycolate + H2O <=> Glycolate + Orthophosphate (R01334, EC 3.1.3.18). Catalysed by phosphoglycolate phosphatase: gph (OM418_20615).
* Hydrogen peroxide <=> Oxygen. 2 Hydrogen peroxide <=> Oxygen + 2 H2O (R00009, EC 1.11.1.6). Catalysed by catalase: OM418_04395, katE (OM418_08775).
* Glyoxylate + L-Glutamate <=> 2-Oxoglutarate + Glycine. Glycine + 2-Oxoglutarate <=> Glyoxylate + L-Glutamate (R00372, EC 2.6.1.-). Catalysed by 2-aminoadipate transaminase: OM418_16975.
* Glycine <=> L-Serine. 5,10-Methylenetetrahydrofolate + Glycine + H2O <=> Tetrahydrofolate + L-Serine (R00945, EC 2.1.2.1). Catalysed by glycine hydroxymethyltransferase: OM418_16495.
* Hydroxypyruvate <=> D-Glycerate. D-Glycerate + NAD+ <=> Hydroxypyruvate + NADH + H+ (R01388, EC 1.1.1.81). Catalysed by glyoxylate/hydroxypyruvate/2-ketogluconate reductase: ghrB (OM418_00870); glyoxylate/hydroxypyruvate reductase: ghrA (OM418_07965).
* Hydroxypyruvate <=> D-Glycerate. D-Glycerate + NADP+ <=> Hydroxypyruvate + NADPH + H+ (R01392, EC 1.1.1.79, 1.1.1.81). Catalysed by glyoxylate/hydroxypyruvate/2-ketogluconate reductase: ghrB; glyoxylate/hydroxypyruvate reductase: ghrA.
* Glycine <=> Ammonia. Glycine + Tetrahydrofolate + NAD+ <=> 5,10-Methylenetetrahydrofolate + Ammonia + CO2 + NADH + H+ (R01221, EC 1.4.1.27). Catalysed by glycine cleavage system P protein (glycine dehydrogenase): gcvP (OM418_18225); dihydrolipoyl dehydrogenase: lpdA (OM418_03715); glycine cleavage system T protein (aminomethyltransferase): gcvT (OM418_18235); glycine cleavage system H protein: gcvH (OM418_18230).
* 3,4-Dihydroxy-L-phenylalanine <=> 4,5-seco-Dopa. 3,4-Dihydroxy-L-phenylalanine + Oxygen <=> 4,5-seco-Dopa (R08836, EC 1.13.11.-). Catalysed by 4,5-DOPA dioxygenase extradiol: ygiD (OM418_18840).
* D-Fructose 6-phosphate <=> D-Mannose 6-phosphate. D-Mannose 6-phosphate <=> D-Fructose 6-phosphate (R00772, EC 5.3.1.8). Catalysed by mannose-6-phosphate isomerase: manA (OM418_09505).
* D-Mannose 6-phosphate <=> D-Mannose 1-phosphate (R01818, EC 5.4.2.8). Catalysed by phosphomannomutase: cpsG (OM418_14325).
* D-Mannose 1-phosphate <=> GDP-mannose. GTP + D-Mannose 1-phosphate <=> Diphosphate + GDP-mannose (R00885, EC 2.7.7.13). Catalysed by mannose-1-phosphate guanylyltransferase: cpsB (OM418_14330).
* Anthraniloyl-CoA <=> 2-Methylquinolin-4-ol. Anthraniloyl-CoA + 2 Malonyl-CoA <=> 2-Methylquinolin-4-ol + 3 CO2 + 3 CoA (R12049, EC 2.3.1.-). Catalysed by acyl carrier protein: acpP (OM418_08260).
* Indoleglycerol phosphate <=> Indole. Indoleglycerol phosphate <=> Indole + D-Glyceraldehyde 3-phosphate (R02340, EC 4.2.1.20). Catalysed by tryptophan synthase alpha chain: trpA; tryptophan synthase beta chain: trpB.
* L-Methionine <=> S-Adenosyl-L-methionine. Orthophosphate + Diphosphate + S-Adenosyl-L-methionine <=> ATP + L-Methionine + H2O (R00177, EC 2.5.1.6). Catalysed by S-adenosylmethionine synthetase: metK (OM418_18385).
* Prephenate <=> L-Arogenate. Oxaloacetate + L-Arogenate <=> L-Aspartate + Prephenate (R01731, EC 2.6.1.57). Catalysed by aromatic-amino-acid transaminase: tyrB.
* L-Arogenate <=> L-Phenylalanine. L-Arogenate <=> L-Phenylalanine + H2O + CO2 (R00691, EC 4.2.1.51). Catalysed by chorismate mutase / prephenate dehydratase: pheA.
* L-Lysine <=> Cadaverine. L-Lysine <=> Cadaverine + CO2 (R00462, EC 4.1.1.18). Catalysed by lysine decarboxylase: OM418_04030.
* L-Glutamate + L-Cysteine => gamma-L-Glutamyl-L-cysteine. ATP + L-Glutamate + L-Cysteine <=> ADP + Orthophosphate + gamma-L-Glutamyl-L-cysteine (R00894, EC 6.3.2.2). Catalysed by glutamate---cysteine ligase: gshA (OM418_17140).
* trans,trans-Farnesyl diphosphate <=> di-trans,poly-cis-Undecaprenyl diphosphate. trans,trans-Farnesyl diphosphate + 8 Isopentenyl diphosphate <=> di-trans,poly-cis-Undecaprenyl diphosphate + 8 Diphosphate (R06447, EC 2.5.1.31). Catalysed by undecaprenyl diphosphate synthase: ispU (OM418_03970).
* trans,trans-Farnesyl diphosphate <=> all-trans-Octaprenyl diphosphate. trans,trans-Farnesyl diphosphate + 5 Isopentenyl diphosphate <=> all-trans-Octaprenyl diphosphate + 5 Diphosphate (R09248, EC 2.5.1.90). Catalysed by octaprenyl-diphosphate synthase: ispB (OM418_19705).
* Acyl-carrier protein + Malonyl-CoA <=> Malonyl-[acyl-carrier protein]. Malonyl-CoA + Acyl-carrier protein <=> CoA + Malonyl-[acyl-carrier protein] (R01626, EC 2.3.1.39). Catalysed by [acyl-carrier-protein] S-malonyltransferase: fabD (OM418_08250).
* Acetyl-CoA <=> Malonyl-CoA. ATP + Acetyl-CoA + HCO3- <=> ADP + Orthophosphate + Malonyl-CoA (R00742, EC 6.4.1.2). Catalysed by acetyl-CoA carboxylase, biotin carboxylase subunit: accC (OM418_20065); acetyl-CoA carboxylase carboxyl transferase subunit alpha: accA (OM418_04025); acetyl-CoA carboxylase carboxyl transferase subunit beta: accD (OM418_15500); acetyl-CoA carboxylase biotin carboxyl carrier protein: accB (OM418_20060).
* Acetaldehyde <=> Acetate. Acetaldehyde + NAD+ + H2O <=> Acetate + NADH + H+ (R00710, EC 1.2.1.3). Catalysed by aldehyde dehydrogenase (NAD+): OM418_02710.
* Acetate <=> Acetyl-CoA. ATP + Acetate + CoA <=> AMP + Diphosphate + Acetyl-CoA (R00235, EC 6.2.1.1). Catalysed by acetyl-CoA synthetase: acs (OM418_01615).
* Propanoyl-CoA + Acetyl-CoA <=> 2-Methylacetoacetyl-CoA. Propanoyl-CoA + Acetyl-CoA <=> CoA + 2-Methylacetoacetyl-CoA (R00927, EC 2.3.1.16). Catalysed by acetyl-CoA acyltransferase: fadI, fadA.
* cis-beta-D-Glucosyl-2-hydroxycinnamate <=> cis-2-Hydroxycinnamate. cis-beta-D-Glucosyl-2-hydroxycinnamate + H2O <=> cis-2-Hydroxycinnamate + D-Glucose (R04998, EC 3.2.1.21). Catalysed by beta-glucosidase: bglX (OM418_14665).
* Acetaldehyde <=> Acetate. Acetaldehyde + NADP+ + H2O <=> Acetate + NADPH + H+ (R00711, EC 1.2.1.-). Catalysed by aldehyde dehydrogenase: aldB (OM418_00680).
* Malonyl-CoA <=> Dodecanoyl-[acyl-carrier protein]. Malonyl-CoA + Acetyl-CoA <=> Dodecanoyl-[acyl-carrier protein] (R11671). Catalysed by 3-oxoacyl-[acyl-carrier protein] reductase: OM418_05670, fabG (OM418_08255); enoyl-[acyl-carrier protein] reductase I: fabI (OM418_12195); [acyl-carrier-protein] S-malonyltransferase: fabD.
* L-Aspartate <=> Oxaloacetate. L-Aspartate + 2-Oxoglutarate <=> Oxaloacetate + L-Glutamate (R00355, EC 2.6.1.1). Catalysed by aspartate aminotransferase: aspC.
* Oxaloacetate <=> Phosphoenolpyruvate. ATP + Oxaloacetate <=> ADP + Phosphoenolpyruvate + CO2 (R00341, EC 4.1.1.49). Catalysed by phosphoenolpyruvate carboxykinase (ATP): pckA (OM418_20700).
* Pyruvate <=> Phosphoenolpyruvate. ATP + Pyruvate + H2O <=> AMP + Phosphoenolpyruvate + Orthophosphate (R00199, EC 2.7.9.2). Catalysed by pyruvate, water dikinase: ppsA (OM418_08975).
* Pyruvate <=> Phosphoenolpyruvate. ATP + Pyruvate <=> ADP + Phosphoenolpyruvate (R00200, EC 2.7.1.40). Catalysed by pyruvate kinase: pykF (OM418_09175), pyk (OM418_13350).
* Pyruvate <=> Acetyl-CoA. Pyruvate + CoA + NAD+ <=> Acetyl-CoA + CO2 + NADH + H+ (R00209, EC 1.2.1.104). Catalysed by pyruvate dehydrogenase E1 component: aceE (OM418_03705); dihydrolipoyl dehydrogenase: lpdA; pyruvate dehydrogenase E2 component (dihydrolipoyllysine-residue acetyltransferase): aceF (OM418_03710).
* Pyruvate <=> Acetyl-CoA. 2 Reduced ferredoxin + Acetyl-CoA + CO2 + 2 H+ <=> 2 Oxidized ferredoxin + Pyruvate + CoA (R01196, EC 1.2.7.1). Catalysed by pyruvate-ferredoxin/flavodoxin oxidoreductase: nifJ (OM418_11895).
* 4-Coumarate <=> 4-Hydroxystyrene. 4-Coumarate <=> 4-Hydroxystyrene + CO2 (R02952, EC 4.1.1.102). Catalysed by flavin prenyltransferase: OM418_15475, OM418_17425.
* Sinapyl alcohol <=> Syringyl lignin (R03919, EC 1.11.1.21). Catalysed by catalase-peroxidase: katG (OM418_21675).
* Dopamine <=> 3,4-Dihydroxyphenylacetaldehyde. Dopamine + H2O + Oxygen <=> 3,4-Dihydroxyphenylacetaldehyde + Ammonia + Hydrogen peroxide (R04300, EC 1.4.3.21). Catalysed by primary-amine oxidase: tynA (OM418_10155).
* L-Tyrosine <=> 3-(4-Hydroxyphenyl)pyruvate. L-Tyrosine + 2-Oxoglutarate <=> 3-(4-Hydroxyphenyl)pyruvate + L-Glutamate (R00734, EC 2.6.1.1, 2.6.1.57, 2.6.1.9). Catalysed by aspartate aminotransferase: aspC; histidinol-phosphate aminotransferase: hisC; aromatic-amino-acid transaminase: tyrB.
* Coniferyl alcohol <=> Guaiacyl lignin (R02596, EC 1.11.1.21). Catalysed by catalase-peroxidase: katG.
* 4-Coumaryl alcohol <=> p-Hydroxyphenyl lignin (R04007, EC 1.11.1.21). Catalysed by catalase-peroxidase: katG.
* Dimethylallyl diphosphate <=> tRNA containing 6-isopentenyladenosine. Dimethylallyl diphosphate + tRNA adenine <=> Diphosphate + tRNA containing 6-isopentenyladenosine (R01122, EC 2.5.1.75). Catalysed by tRNA dimethylallyltransferase: miaA (OM418_02025).
* Dimethylallyl diphosphate <=> 1-Hydroxy-2-methyl-2-butenyl 4-diphosphate. Dimethylallyl diphosphate + 2 Oxidized ferredoxin + H2O <=> 1-Hydroxy-2-methyl-2-butenyl 4-diphosphate + 2 Reduced ferredoxin + 2 H+ (R08210, EC 1.17.7.4). Catalysed by 4-hydroxy-3-methylbut-2-en-1-yl diphosphate reductase: ispH.
* Menaquinone <=> Menaquinol. Menaquinone + H+ + NADH <=> Menaquinol + NAD+ (R02964, EC 1.6.5.2). Catalysed by NAD(P)H dehydrogenase (quinone): OM418_10330; NAD(P)H dehydrogenase (quinone): wrbA (OM418_07830), OM418_17835; NAD(P)H dehydrogenase (quinone): OM418_02205.
* Isochorismate <=> (2S,3S)-2,3-Dihydro-2,3-dihydroxybenzoate. Isochorismate + H2O <=> (2S,3S)-2,3-Dihydro-2,3-dihydroxybenzoate + Pyruvate (R03037, EC 3.3.2.1). Catalysed by bifunctional isochorismate lyase / aryl carrier protein: OM418_05635.
* (2S,3S)-2,3-Dihydro-2,3-dihydroxybenzoate <=> 2,3-Dihydroxybenzoate. (2S,3S)-2,3-Dihydro-2,3-dihydroxybenzoate + NAD+ <=> 2,3-Dihydroxybenzoate + NADH + H+ (R01505, EC 1.3.1.28). Catalysed by 2,3-dihydro-2,3-dihydroxybenzoate dehydrogenase: entA (OM418_05640).
* 2,3-Dihydroxybenzoate <=> Enterochelin. 6 ATP + 3 2,3-Dihydroxybenzoate + 3 L-Serine <=> Enterochelin + 6 AMP + 6 Diphosphate (R07644, EC 6.3.2.14). Catalysed by bifunctional isochorismate lyase / aryl carrier protein: OM418_05635; enterobactin synthetase component D / holo-[acyl-carrier protein] synthase: entD (OM418_05575); 2,3-dihydroxybenzoate---[aryl-carrier protein] ligase: entE (OM418_05630); L-serine---[L-seryl-carrier protein] ligase: entF (OM418_05595).
* Phylloquinol <=> Phylloquinone. Phylloquinone + NADH + H+ <=> Phylloquinol + NAD+ (R03816, EC 1.6.5.2). Catalysed by NAD(P)H dehydrogenase (quinone): OM418_10330; NAD(P)H dehydrogenase (quinone): wrbA, OM418_17835; NAD(P)H dehydrogenase (quinone): OM418_02205.
* (S)-2-Acetolactate <=> (R)-Acetoin. (S)-2-Acetolactate <=> (R)-Acetoin + CO2 (R02948, EC 4.1.1.5). Catalysed by acetolactate decarboxylase: budA (OM418_05455).
* Diacetyl <=> (S)-Acetoin. Diacetyl + NADH + H+ <=> (S)-Acetoin + NAD+ (R09078, EC 1.1.1.304). Catalysed by meso-butanediol dehydrogenase / (S,S)-butanediol dehydrogenase / diacetyl reductase: OM418_05465.
* L-Valine <=> 3-Methyl-2-oxobutanoic acid. L-Valine + Pyruvate <=> 3-Methyl-2-oxobutanoic acid + L-Alanine (R01215, EC 2.6.1.66). Catalysed by valine--pyruvate aminotransferase: avtA (OM418_00770); alanine-synthesizing transaminase: alaA (OM418_15345).
* 2-Oxoglutarate <=> Succinyl-CoA. 2-Oxoglutarate + CoA + NAD+ <=> Succinyl-CoA + CO2 + NADH + H+ (R08549, EC 1.2.1.105). Catalysed by 2-oxoglutarate dehydrogenase E1 component: sucA (OM418_06160); dihydrolipoyl dehydrogenase: lpdA; 2-oxoglutarate dehydrogenase E2 component (dihydrolipoamide succinyltransferase): odhB (OM418_06165).
* L-Glutamate <=> 2-Oxoglutarate. 2 L-Glutamate + NADP+ <=> L-Glutamine + 2-Oxoglutarate + NADPH + H+ (R00114, EC 1.4.1.13). Catalysed by glutamate synthase (NADPH) large chain: gltB (OM418_19870); glutamate synthase (NADPH) small chain: gltD (OM418_19875).
* L-Glutamate <=> L-Glutamyl 5-phosphate. ATP + L-Glutamate <=> ADP + L-Glutamyl 5-phosphate (R00239, EC 2.7.2.11). Catalysed by glutamate 5-kinase: proB (OM418_04315).
* L-Glutamate <=> N-Acetyl-L-glutamate. Acetyl-CoA + L-Glutamate <=> CoA + N-Acetyl-L-glutamate (R00259, EC 2.3.1.1). Catalysed by amino-acid N-acetyltransferase: argA (OM418_17720).
* N-Acetyl-L-glutamate <=> N-Acetyl-L-glutamate 5-phosphate. ATP + N-Acetyl-L-glutamate <=> ADP + N-Acetyl-L-glutamate 5-phosphate (R02649, EC 2.7.2.8). Catalysed by acetylglutamate kinase: argB (OM418_21640).
* L-Glutamate + L-Aspartate 4-semialdehyde <=> 2-Oxoglutarate + L-2,4-Diaminobutanoate (R06977, EC 2.6.1.76). Catalysed by diaminobutyrate-2-oxoglutarate transaminase: OM418_14570.
* Links L-2,4-Diaminobutanoate and 1,3-Diaminopropane. L-2,4-Diaminobutanoate <=> 1,3-Diaminopropane + CO2 (R07650, EC 4.1.1.86). Catalysed by L-2,4-diaminobutyrate decarboxylase: OM418_14575.
* Uroporphyrinogen I <=> Coproporphyrinogen I. Uroporphyrinogen I <=> Coproporphyrinogen I + 4 CO2 (R04972, EC 4.1.1.37). Catalysed by uroporphyrinogen decarboxylase: hemE.
* Heme <=> Heme O. Heme + H2O + trans,trans-Farnesyl diphosphate <=> Heme O + Diphosphate (R07411, EC 2.5.1.141). Catalysed by heme o synthase: cyoE (OM418_04750).
* 3-Phospho-D-glycerate <=> 3-Phospho-D-glyceroyl phosphate. ATP + 3-Phospho-D-glycerate <=> ADP + 3-Phospho-D-glyceroyl phosphate (R01512, EC 2.7.2.3). Catalysed by phosphoglycerate kinase: pgk (OM418_18310).
* 3-Phospho-D-glycerate <=> 3-Phosphonooxypyruvate. 3-Phospho-D-glycerate + NAD+ <=> 3-Phosphonooxypyruvate + NADH + H+ (R01513, EC 1.1.1.95). Catalysed by D-3-phosphoglycerate dehydrogenase / 2-oxoglutarate reductase: serA (OM418_18275), OM418_20950.
* L-Serine <=> Pyruvate. L-Serine <=> Pyruvate + Ammonia (R00220, EC 4.3.1.17, 4.3.1.19). Catalysed by L-serine dehydratase: sdaA (OM418_13145), OM418_17650; threonine dehydratase: tdcB (OM418_19390), ilvA (OM418_21515).
* L-Serine <=> O-Phospho-L-serine. O-Phospho-L-serine + H2O <=> L-Serine + Orthophosphate (R00582, EC 3.1.3.3). Catalysed by phosphoserine phosphatase: serB (OM418_03145).
* O-Phospho-L-serine <=> 3-Phosphonooxypyruvate. O-Phospho-L-serine + 2-Oxoglutarate <=> 3-Phosphonooxypyruvate + L-Glutamate (R04173, EC 2.6.1.52). Catalysed by phosphoserine aminotransferase: serC (OM418_07255).
* L-Serine <=> L-Cysteine. L-Serine + Hydrogen sulfide <=> L-Cysteine + H2O (R00891, EC 4.2.1.22). Catalysed by cystathionine beta-synthase: OM418_09185.
* L-Serine <=> L-Cystathionine. L-Serine + L-Homocysteine <=> L-Cystathionine + H2O (R01290, EC 4.2.1.22). Catalysed by cystathionine beta-synthase: OM418_09185.
* L-Cystathionine <=> L-Cysteine. L-Cystathionine + H2O <=> L-Cysteine + Ammonia + 2-Oxobutanoate (R01001, EC 4.4.1.1). Catalysed by cystathionine gamma-lyase: OM418_09180.
* L-Cystathionine <=> L-Homocysteine. L-Cystathionine + H2O <=> L-Homocysteine + Ammonia + Pyruvate (R01286, EC 4.4.1.13). Catalysed by cysteine-S-conjugate beta-lyase: metC (OM418_18695); cysteine-S-conjugate beta-lyase: OM418_09485, OM418_19480.
* L-Homocysteine <=> L-Methionine. 5-Methyltetrahydrofolate + L-Homocysteine <=> Tetrahydrofolate + L-Methionine (R00946, EC 2.1.1.13). Catalysed by 5-methyltetrahydrofolate--homocysteine methyltransferase: metH (OM418_01160).
* 2-(2'-Methylthio)ethylmalic acid <=> 3-(2'-Methylthio)ethylmalic acid (R08620, EC 4.2.1.170). Catalysed by 3-isopropylmalate/(R)-2-methylmalate dehydratase large subunit: leuC.
* 2-Oxo-5-methylthiopentanoic acid <=> Homomethionine. 2-Oxo-5-methylthiopentanoic acid + L-Amino acid <=> Homomethionine + 2-Oxo acid (R08622, EC 2.6.1.-). Catalysed by branched-chain amino acid aminotransferase: ilvE.
* L-Homocysteine <=> L-Methionine. 5-Methyltetrahydropteroyltri-L-glutamate + L-Homocysteine <=> Tetrahydropteroyltri-L-glutamate + L-Methionine (R04405, EC 2.1.1.14). Catalysed by 5-methyltetrahydropteroyltriglutamate--homocysteine methyltransferase: OM418_10480, metE (OM418_21270).
* L-Homocysteine <=> L-Methionine. S-Methyl-L-methionine + L-Homocysteine <=> 2 L-Methionine (R11063, EC 2.1.1.10). Catalysed by homocysteine S-methyltransferase: mmuM (OM418_04425).
* D-Glycerate <=> 2-Phospho-D-glycerate. D-Glycerate + ATP <=> 2-Phospho-D-glycerate + ADP (R08572, EC 2.7.1.165). Catalysed by glycerate 2-kinase: OM418_17595.
* 2-Phospho-D-glycerate <=> Phosphoenolpyruvate. 2-Phospho-D-glycerate <=> Phosphoenolpyruvate + H2O (R00658, EC 4.2.1.11). Catalysed by enolase 1/2/3: eno (OM418_17565).
* 2-Phospho-D-glycerate <=> 3-Phospho-D-glycerate (R01518, EC 5.4.2.11, 5.4.2.12). Catalysed by 2,3-bisphosphoglycerate-dependent phosphoglycerate mutase: gpmA (OM418_06300); 2,3-bisphosphoglycerate-independent phosphoglycerate mutase: gpmM (OM418_00580); 2,3-bisphosphoglycerate-dependent phosphoglycerate mutase: gpmB (OM418_03190).
* Ammonia <=> Carbamoyl phosphate. ATP + Ammonia + HCO3- <=> ADP + Carbamoyl phosphate + H2O (R00150, EC 2.7.2.2). Catalysed by carbamate kinase: arcC (OM418_02480), OM418_17000.
* Ammonia <=> L-Glutamine. L-Glutamine + H2O <=> L-Glutamate + Ammonia (R00256, EC 3.5.1.2, 6.3.5.5). Catalysed by glutaminase: glsB (OM418_10970); carbamoyl-phosphate synthase large subunit: carB; carbamoyl-phosphate synthase small subunit: carA.
* L-Proline <=> (S)-1-Pyrroline-5-carboxylate. L-Proline + NAD+ <=> (S)-1-Pyrroline-5-carboxylate + NADH + H+ (R01248, EC 1.5.1.2). Catalysed by pyrroline-5-carboxylate reductase: proC (OM418_04535).
* L-Proline <=> (S)-1-Pyrroline-5-carboxylate. L-Proline + NADP+ <=> (S)-1-Pyrroline-5-carboxylate + NADPH + H+ (R01251, EC 1.5.1.2). Catalysed by pyrroline-5-carboxylate reductase: proC.
* L-Proline <=> (S)-1-Pyrroline-5-carboxylate. L-Proline + Quinone <=> (S)-1-Pyrroline-5-carboxylate + Hydroquinone (R01253, EC 1.5.5.2). Catalysed by RHH-type transcriptional regulator, proline utilization regulon repressor / proline dehydrogenase / delta 1-pyrroline-5-carboxylate dehydrogenase: putA (OM418_07900).
* ATP + Glycerol <=> ADP + sn-Glycerol 3-phosphate (R00847, EC 2.7.1.30). Catalysed by glycerol kinase: glpK (OM418_21755).
* Links Glycerol and Glycerone. Glycerol + NAD+ <=> Glycerone + NADH + H+ (R01034, EC 1.1.1.6). Catalysed by glycerol dehydrogenase: OM418_21670.
* ATP + Glycerone <=> ADP + Glycerone phosphate (R01011, EC 2.7.1.29). Catalysed by glycerone kinase: OM418_19855.
* Links D-Glyceraldehyde and D-Glycerate. D-Glyceraldehyde + NAD+ + H2O <=> D-Glycerate + NADH + H+ (R01752, EC 1.2.1.3). Catalysed by aldehyde dehydrogenase (NAD+): OM418_02710.
* Phosphatidate <=> CDP-diacylglycerol. CDP-diacylglycerol + H2O <=> CMP + Phosphatidate (R01797, EC 3.6.1.26). Catalysed by CDP-diacylglycerol pyrophosphatase: OM418_21790.
* CDP-diacylglycerol <=> Phosphatidylserine. CDP-diacylglycerol + L-Serine <=> CMP + Phosphatidylserine (R01800, EC 2.7.8.8). Catalysed by CDP-diacylglycerol---serine O-phosphatidyltransferase: pssA (OM418_16675).
* Phosphatidylserine <=> Phosphatidylethanolamine. Phosphatidylserine <=> Phosphatidylethanolamine + CO2 (R02055, EC 4.1.1.65). Catalysed by phosphatidylserine decarboxylase: asd (OM418_01970).
* Phosphatidate <=> CDP-diacylglycerol. CTP + Phosphatidate <=> Diphosphate + CDP-diacylglycerol (R01799, EC 2.7.7.41). Catalysed by phosphatidate cytidylyltransferase: cdsA (OM418_03975), OM418_15645.
* Phosphatidate <=> 1-Acyl-sn-glycerol 3-phosphate. Phosphatidate + CoA <=> 1-Acyl-sn-glycerol 3-phosphate + Acyl-CoA (R02241, EC 2.3.1.51). Catalysed by 1-acyl-sn-glycerol-3-phosphate acyltransferase: plsC (OM418_18735).
* 1,2-Diacyl-sn-glycerol <=> Phosphatidate. ATP + 1,2-Diacyl-sn-glycerol <=> ADP + Phosphatidate (R02240, EC 2.7.1.107). Catalysed by diacylglycerol kinase (ATP): OM418_01450.
* Phosphatidylcholine <=> (9Z,12Z,15Z)-Octadecatrienoic acid. Phosphatidylcholine + H2O <=> 1-Acyl-sn-glycero-3-phosphocholine + (9Z,12Z,15Z)-Octadecatrienoic acid (R07859, EC 3.1.1.4). Catalysed by phospholipase A1/A2: pldA (OM418_21310).
